Peptidoglycan biosynthesis in Desulfobacterium autotrophicum (strain ATCC 43914 / DSM 3382 / HRM2)
Subsystem of Path2Models BMID000000140781, a genome-scale metabolic model of Desulfobacterium autotrophicum (strain ATCC 43914 / DSM 3382 / HRM2). It holds 14 reactions and 27 genes.
The model assigns no subsystems; reactions are grouped by the KEGG pathway of their KEGG reaction, so a group may be only a fragment of its pathway. Arrows are two-way because the pipeline did not curate directions.

1. UDP-N-acetylmuramoyl-L-alanyl-D-glutamyl-meso-2,6-diaminoheptanedioate:D-alanyl-D-alanine ligase(ADP-forming), EC 6.3.2.10, 6.3.2.15
   H(+) + UDP-N-acetylmuramoyl-L-alanyl-D-glutamyl-6-carboxy-L-lysyl-D-alanyl-D-alanine + ADP + phosphate ⇌ UDP-N-acetylmuramoyl-L-alanyl-D-gamma-glutamyl-meso-2,6-diaminoheptanedioate(4-) + ATP + D-alanyl-D-alanine  (intracellular)
   Genes: HRM2_12670 or MetaCyc_GHLR_1267_MONOMER

2. D-alanine:D-alanine ligase (ADP-forming), EC 6.3.2.4
   H(+) + D-alanyl-D-alanine + ADP + phosphate ⇌ 2 D-alanine zwitterion + ATP  (intracellular)
   Genes: HRM2_09290 or HRM2_13230 or HRM2_13240 or MetaCyc_GHLR_929_MONOMER or MetaCyc_GHLR_1323_MONOMER or MetaCyc_GHLR_1324_MONOMER

3. UDP-N-acetylmuramoyl-L-alanyl-D-glutamyl-L-lysine:alanyl-D-alanine ligase (ADP-forming), EC 6.3.2.10
   H(+) + ADP + UDP-N-acetyl-alpha-D-muramoyl-L-alanyl-gamma-D-glutamyl-L-lysyl-D-alanyl-D-alanine + phosphate ⇌ ATP + D-alanyl-D-alanine + UDP-N-acetylmuramoyl-L-alanyl-D-gamma-glutamyl-L-lysine(3-)  (intracellular)
   Genes: HRM2_12670

4. UDP-N-acetylmuramoyl-L-alanyl-D-glutamate:(L)-meso-2,6-diaminoheptanedioate gamma-ligase (ADP-forming), EC 6.3.2.13
   H(+) + UDP-N-acetylmuramoyl-L-alanyl-D-gamma-glutamyl-meso-2,6-diaminoheptanedioate(4-) + ADP + phosphate ⇌ ATP + meso-2,6-diaminopimelic acid dizwitterion + UDP-N-acetylmuramoyl-L-alanyl-D-glutamate(4-)  (intracellular)
   Genes: HRM2_12660 or MetaCyc_GHLR_1266_MONOMER

5. UDP-N-acetylmuramoyl-L-alanine:D-glutamate ligase(ADP-forming), EC 6.3.2.9
   H(+) + ADP + phosphate + UDP-N-acetylmuramoyl-L-alanyl-D-glutamate(4-) ⇌ UDP-N-acetylmuramoyl-L-alaninate(3-) + ATP + D-glutamate  (intracellular)
   Genes: HRM2_12690 or MetaCyc_GHLR_1269_MONOMER

6. UDP-N-acetylmuramate:L-alanine ligase (ADP-forming), EC 6.3.2.8
   H(+) + UDP-N-acetylmuramoyl-L-alaninate(3-) + ADP + phosphate ⇌ ATP + L-alanine zwitterion + UDP-N-acetyl-alpha-D-muramate  (intracellular)
   Genes: HRM2_12720 or MetaCyc_GHLR_1272_MONOMER or MetaCyc_GHLR_2047_MONOMER

7. UDP-N-acetylmuramate:NADP+ oxidoreductase, EC 1.1.1.158
   H(+) + NADH(2-) + UDP-N-acetyl-3-O-(1-carboxylatovinyl)-alpha-D-glucosamine ⇌ UDP-N-acetyl-alpha-D-muramate + NAD(+)  (intracellular)
   Genes: HRM2_12730

8. UDP-N-acetylmuramate:NADP+ oxidoreductase, EC 1.1.1.158
   H(+) + UDP-N-acetyl-3-O-(1-carboxylatovinyl)-alpha-D-glucosamine + NADPH ⇌ NADP(+) + UDP-N-acetyl-alpha-D-muramate  (intracellular)
   Genes: HRM2_12730 or MetaCyc_GHLR_1273_MONOMER

9. undecaprenyl-diphosphate phosphohydrolase, EC 3.6.1.27
   H2O + Undecaprenyl diphosphate ⇌ H(+) + ditrans,octacis-undecaprenyl phosphate + phosphate  (intracellular)
   Genes: HRM2_40590 or MetaCyc_GHLR_4057_MONOMER

10. UDPMurAc(oyl-L-Ala-D-gamma-Glu-L-Lys-D-Ala-D-Ala):undecaprenyl-phosphate phospho-N-acetylmuramoyl-pentapeptide-transferase, EC 2.7.8.13
   undecaprenyldiphosphonato-N-acetylmuramoyl-L-alanyl-D-gamma-glutamyl-L-lysyl-D-alanyl-D-alanine + UMP(2-) ⇌ UDP-N-acetyl-alpha-D-muramoyl-L-alanyl-gamma-D-glutamyl-L-lysyl-D-alanyl-D-alanine + ditrans,octacis-undecaprenyl phosphate  (intracellular)
   Genes: HRM2_12680

11. UDP-N-acetylmuramoyl-L-alanyl-gamma-D-glutamyl-meso-2,6-diaminopimeloyl-D-alanyl-D-alanine:undecaprenyl-phosphate phospho-N-acetylmuramoyl-pentapeptide-transferase, EC 2.7.8.13
   UDP-N-acetylmuramoyl-L-alanyl-D-glutamyl-6-carboxy-L-lysyl-D-alanyl-D-alanine + ditrans,octacis-undecaprenyl phosphate ⇌ N-acetylmuramoyl-L-alanyl-D-glutamyl-meso-2,6-diaminopimelyl-D-alanyl-D-alanine-diphosphoundecaprenol + UMP(2-)  (intracellular)
   Genes: HRM2_12680 or MetaCyc_GHLR_1268_MONOMER or MetaCyc_GHLR_2975_MONOMER

12. UDP-N-acetyl-D-glucosamine:undecaprenyl-diphospho-N-acetylmuramoyl-L-alanyl-gamma-D-glutamyl-meso-2,6-diaminopimeloyl-D-alanyl-D-alanine 4-beta-N-acetylglucosaminlytransferase, EC 2.4.1.227
   H(+) + N-acetylmuramoyl-L-alanyl-D-glutamyl-meso-2,6-diaminopimelyl-D-alanyl-D-alanine-diphosphoundecaprenyl-N-acetylglucosamine + UDP ⇌ N-acetylmuramoyl-L-alanyl-D-glutamyl-meso-2,6-diaminopimelyl-D-alanyl-D-alanine-diphosphoundecaprenol + UDP-N-acetyl-alpha-D-glucosamine(2-)  (intracellular)
   Genes: HRM2_12710 or MetaCyc_GHLR_1271_MONOMER or MetaCyc_GHLR_3671_MONOMER

13. Phosphoenolpyruvate:UDP-N-acetyl-D-glucosamine 1-carboxyvinyl-transferase, EC 2.5.1.7
   UDP-N-acetyl-alpha-D-glucosamine(2-) + phosphoenolpyruvate ⇌ UDP-N-acetyl-3-O-(1-carboxylatovinyl)-alpha-D-glucosamine + phosphate  (intracellular)
   Genes: HRM2_21930 or MetaCyc_GHLR_2192_MONOMER

14. UDP-N-acetyl-D-glucosamine:N-acetyl-alpha-D-muramyl(oyl-L-Ala-gamma-D-Glu-L-Lys-D-Ala-D-Ala)-diphosphoundecaprenol 4-beta-N-acetylglucosaminlytransferase, EC 2.4.1.227
   H(+) + undecaprenyldiphosphonato-N-acetyl-(N-acetylglucosaminyl)muramoyl-L-alanyl-gamma-D-glutamyl-L-lysyl-D-alanyl-D-alanine + UDP ⇌ undecaprenyldiphosphonato-N-acetylmuramoyl-L-alanyl-D-gamma-glutamyl-L-lysyl-D-alanyl-D-alanine + UDP-N-acetyl-alpha-D-glucosamine(2-)  (intracellular)
   Genes: HRM2_12710 or MetaCyc_GHLR_1271_MONOMER or MetaCyc_GHLR_3671_MONOMER

Genes: HRM2_12670, MetaCyc_GHLR_1267_MONOMER, HRM2_12660, MetaCyc_GHLR_1266_MONOMER, HRM2_12720, MetaCyc_GHLR_1272_MONOMER, MetaCyc_GHLR_2047_MONOMER, HRM2_12690, MetaCyc_GHLR_1269_MONOMER, HRM2_09290, HRM2_13230, HRM2_13240, MetaCyc_GHLR_929_MONOMER, MetaCyc_GHLR_1323_MONOMER, MetaCyc_GHLR_1324_MONOMER, HRM2_21930, MetaCyc_GHLR_2192_MONOMER, HRM2_12730, MetaCyc_GHLR_1273_MONOMER, HRM2_40590, MetaCyc_GHLR_4057_MONOMER, HRM2_12710, MetaCyc_GHLR_1271_MONOMER, MetaCyc_GHLR_3671_MONOMER, HRM2_12680, MetaCyc_GHLR_1268_MONOMER, MetaCyc_GHLR_2975_MONOMER